Riboflavin metabolism in Shigella flexneri serotype X (strain 2002017)
Subsystem of Path2Models BMID000000142334, a genome-scale metabolic model of Shigella flexneri serotype X (strain 2002017). It holds 12 reactions and 12 genes.
The model assigns no subsystems; reactions are grouped by the KEGG pathway of their KEGG reaction, so a group may be only a fragment of its pathway. Arrows are two-way because the pipeline did not curate directions.

- H(+) + ATP + flavin mononucleotide ⇌ diphosphate(3-) + FAD in the intracellular. ATP:FMN adenylyltransferase (EC 2.7.7.2), encoded by SFxv_0023.
- 3 H2O + GTP ⇌ 2 H(+) + diphosphate(3-) + formate + 2,5-diamino-4-hydroxy-6-(5-phosphonatoribosylamino)pyrimidine(3-) in the intracellular. GTP 7,8-8,9-dihydrolase (diphosphate-forming) (EC 3.5.4.25), encoded by SFxv_1452.
- H(+) + H2O + 2,5-diamino-4-hydroxy-6-(5-phosphonatoribosylamino)pyrimidine(3-) ⇌ NH4(+) + 5-amino-6-(5-phospho-D-ribosylamino)uracil in the intracellular. 2,5-Diamino-6-hydroxy-4-(5-phosphoribosylamino)-pyrimidine 2-aminohydrolase (EC 3.5.4.26), encoded by SFxv_0391.
- H(+) + 5-amino-6-(5-phospho-D-ribosylamino)uracil + NADPH ⇌ 5-amino-6-(5-phospho-D-ribitylamino)uracil + NADP(+) in the intracellular. 5-amino-6-(5-phosphoribitylamino)uracil:NADP+ 1'-oxidoreductase (EC 1.1.1.193), encoded by SFxv_0391.
- 2 H(+) + flavin mononucleotide + NADPH ⇌ FMNH2 + NADP(+) in the intracellular. FMNH2:NADP+ oxidoreductase (EC 1.5.1.-, 1.5.1.29, 1.5.1.38, 1.5.1.39), encoded by SFxv_1014 or SFxv_4273.
- 2 H(+) + NADH(2-) + flavin mononucleotide ⇌ FMNH2 + NAD(+) in the intracellular. FMNH2:NAD+ oxidoreductase (EC 1.5.1.-, 1.5.1.29, 1.5.1.39, 1.5.1.41, 1.5.1.42), encoded by SFxv_4273 or SFxv_1014.
- H(+) + 1-deoxy-L-glycero-tetrulose 4-phosphate + formate ⇌ D-ribulose 5-phosphate(2-) in the intracellular. D-ribulose 5-phosphate formate-lyase (L-3,4-dihydroxybutan-2-one 4-phosphate-forming) (EC 4.1.99.12), encoded by SFxv_3382.
- H2O + flavin mononucleotide ⇌ riboflavin + phosphate in the intracellular. riboflavin-5-phosphate phosphohydrolase (acid optimum) (EC 3.1.3.-, 3.1.3.2), encoded by SFxv_1064 or SFxv_4525 or SFxv_4833 or SFxv_5037.
- H(+) + flavin mononucleotide + ADP ⇌ riboflavin + ATP in the intracellular. ATP:riboflavin 5'-phosphotransferase (EC 2.7.1.26), encoded by SFxv_0023.
- H(+) + riboflavin + 5-amino-6-(D-ribitylamino)uracil ⇌ H(+) + 2 6,7-dimethyl-8-(1-D-ribityl)lumazine in the intracellular. 6,7-Dimethyl-8-(1-D-ribityl)lumazine:6,7-dimethyl-8-(1-D-ribityl)lumazine 2,3-butanediyltransferase (EC 2.5.1.9), encoded by SFxv_1898.
- H(+) + 6,7-dimethyl-8-(1-D-ribityl)lumazine + 2 H2O + phosphate ⇌ H(+) + 1-deoxy-L-glycero-tetrulose 4-phosphate + 5-amino-6-(D-ribitylamino)uracil in the intracellular. 5-amino-6-(D-ribitylamino)uracil butanedionetransferase (EC 2.5.1.78, 2.5.1.9), encoded by SFxv_0392.
- H(+) + CDP + flavin mononucleotide ⇌ riboflavin + CTP(3-) in the intracellular. CTP:riboflavin 5'-phosphotransferase (EC 2.7.1.161), encoded by SFxv_0023.